v4.1.2 (Halion1/dFBA-Y.lipo): Purine metabolism
Organism: Yarrowia lipolytica
85 reactions and 52 genes.

1. 3',5'-cyclic-nucleotide phosphodiesterase (y000034), EC 3.1.4.53
   3',5'-cyclic dAMP + H2O → dAMP + H+  (cytoplasm)
   Genes: YALI0A08041g
   Note: Reaction included due to orthology with S. cerevisiae gene, added by getModelFromHomology

2. 3',5'-cyclic-nucleotide phosphodiesterase (y000035), EC 3.1.4.53
   3',5'-cyclic IMP + H2O → H+ + IMP  (cytoplasm)
   Genes: YALI0A08041g
   Note: Reaction included due to orthology with S. cerevisiae gene, added by getModelFromHomology

3. 5'-nucleotidase (IMP) (y000077), EC 3.1.3.99
   H2O + IMP → inosine + phosphate  (cytoplasm)
   Genes: YALI0E11913g
   Evidence: PMID 12735798
   KEGG R01126
   Note: Reaction included due to orthology and bidirectional BLAST with S. cerevisiae gene, added by getModelFromHomology

4. inosine phosphorylase (y000951), EC 2.4.2.1
   inosine + phosphate ⇌ alpha-D-ribose 1-phosphate + hypoxanthine  (cytoplasm)
   Genes: YALI0F30129g
   Evidence: PMID 23670538
   Note: Reaction included due to orthology and bidirectional BLAST with S. cerevisiae gene, added by getModelFromHomology

5. phosphopentomutase (y000907), EC 5.4.2.2, 5.4.2.7
   alpha-D-ribose 1-phosphate ⇌ ribose-5-phosphate  (cytoplasm)
   Genes: YALI0E02090g or YALI0E02244g
   Note: Reaction included due to orthology and bidirectional BLAST with S. cerevisiae gene, added by getModelFromHomology

6. phosphoribosylpyrophosphate synthetase (y000916), EC 2.7.6.1
   ATP + ribose-5-phosphate → AMP + H+ + PRPP  (cytoplasm)
   Genes: (YALI0E32351g and YALI0B00836g) or (YALI0F25047g and YALI0B13552g)
   Evidence: PMID 10212224
   Note: Reaction included due to orthology and bidirectional BLAST with S. cerevisiae gene, added by getModelFromHomology, manual curated grRules

7. adenine phosphoribosyltransferase (y000139), EC 2.4.2.7
   adenine + PRPP → AMP + diphosphate  (cytoplasm)
   Genes: YALI0D05797g
   Evidence: PMID 9864350
   KEGG R00190
   Note: Reaction included due to orthology with S. cerevisiae gene, added by getModelFromHomology

8. guanine phosphoribosyltransferase (y000527), EC 2.4.2.8
   guanine + PRPP → diphosphate + GMP  (cytoplasm)
   Genes: YALI0E16753g
   KEGG R01229
   Note: Reaction included due to orthology and bidirectional BLAST with S. cerevisiae gene, added by getModelFromHomology

9. guanylate kinase (y000528), EC 2.7.4.8
   ATP + GMP → ADP + GDP  (cytoplasm)
   Genes: YALI0C16434g
   KEGG R00332
   Note: Reaction included due to orthology with S. cerevisiae gene, added by getModelFromHomology

10. guanylate kinase (GMP:dATP) (y000529), EC 2.7.4.8
   dATP + GMP ⇌ dADP + GDP  (cytoplasm)
   Genes: YALI0C16434g
   Note: Reaction included due to orthology with S. cerevisiae gene, added by getModelFromHomology

11. nucleoside diphosphate kinase (y000796), EC 2.7.4.6
   ATP + dADP → ADP + dATP  (cytoplasm)
   Genes: YALI0F09229g
   KEGG R01137
   Note: Reaction included due to orthology with S. cerevisiae gene, added by getModelFromHomology

12. hypoxanthine phosphoribosyltransferase (Hypoxanthine) (y000562), EC 2.4.2.8
   hypoxanthine + PRPP → diphosphate + IMP  (cytoplasm)
   Genes: YALI0E16753g
   KEGG R01132
   Note: Reaction included due to orthology and bidirectional BLAST with S. cerevisiae gene, added by getModelFromHomology

13. adenylosuccinate synthase (y000153), EC 6.3.4.4
   GTP + IMP + L-aspartate → adenylo-succinate + GDP + 2 H+ + phosphate  (cytoplasm)
   Genes: YALI0E28963g
   KEGG R01135
   Note: Reaction included due to orthology and bidirectional BLAST with S. cerevisiae gene, added by getModelFromHomology

14. adenylosuccinate lyase (y000152), EC 4.3.2.2
   adenylo-succinate ⇌ AMP + fumarate  (cytoplasm)
   Genes: YALI0B17402g
   KEGG R01083
   Note: Reaction included due to orthology and bidirectional BLAST with S. cerevisiae gene, added by getModelFromHomology

15. IMP dehydrogenase (y000565), EC 1.1.1.205
   H2O + IMP + NAD → H+ + NADH + xanthosine-5-phosphate  (cytoplasm)
   Genes: YALI0D21530g
   Evidence: PMID 11003640
   KEGG R01130
   Note: Reaction included due to orthology and bidirectional BLAST with S. cerevisiae gene, added by getModelFromHomology

16. GMP synthase (y000514), EC 6.3.5.2
   ATP + H2O + L-glutamine + xanthosine-5-phosphate → AMP + diphosphate + GMP + 2 H+ + L-glutamate  (cytoplasm)
   Genes: YALI0B16104g
   KEGG R01231
   Note: Reaction included due to orthology and bidirectional BLAST with S. cerevisiae gene, added by getModelFromHomology

17. inosine monophosphate cyclohydrolase (y000570), EC 2.1.2.3, 3.5.4.10
   phosphoribosyl-formamido-carboxamide ⇌ H2O + IMP  (cytoplasm)
   Genes: YALI0D24409g
   KEGG R01127
   Note: Reaction included due to orthology and bidirectional BLAST with S. cerevisiae gene, added by getModelFromHomology

18. phosphoribosylpyrophosphate amidotransferase (y000915), EC 2.4.2.14
   H2O + L-glutamine + PRPP → 5-phosphoribosylamine + diphosphate + L-glutamate  (cytoplasm)
   Genes: YALI0B15304g
   KEGG R01072
   Note: Reaction included due to orthology and bidirectional BLAST with S. cerevisiae gene, added by getModelFromHomology

19. phosphoribosylglycinamidine synthetase (y000914), EC 6.3.3.1, 6.3.4.13
   5-phosphoribosylamine + ATP + L-glycine → 5-phospho-ribosyl-glycineamide + ADP + H+ + phosphate  (cytoplasm)
   Genes: YALI0F21010g
   KEGG R04144
   Note: Reaction included due to orthology and bidirectional BLAST with S. cerevisiae gene, added by getModelFromHomology

20. glycinamide ribotide transformylase (y000499), EC 2.1.2.2
   10-formyl-THF + 5-phospho-ribosyl-glycineamide → 5'-phosphoribosyl-N-formylglycineamide + H+ + THF  (cytoplasm)
   Genes: YALI0D03069g
   KEGG R04325
   Note: Reaction included due to orthology and bidirectional BLAST with S. cerevisiae gene, added by getModelFromHomology

21. 5'-phosphoribosylformyl glycinamidine synthetase (y000079), EC 6.3.5.3
   5'-phosphoribosyl-N-formylglycineamide + ATP + H2O + L-glutamine → 5'-phosphoribosyl-N-formylglycineamidine + ADP + H+ + L-glutamate + phosphate  (cytoplasm)
   Genes: YALI0F30019g
   KEGG R04463
   Note: Reaction included due to orthology and bidirectional BLAST with S. cerevisiae gene, added by getModelFromHomology

22. phopshoribosylaminoimidazole synthetase (y000855), EC 6.3.3.1, 6.3.4.13
   5'-phosphoribosyl-N-formylglycineamidine + ATP → 5'-phosphoribosyl-5-aminoimidazole + ADP + 2 H+ + phosphate  (cytoplasm)
   Genes: YALI0F21010g
   KEGG R04208
   Note: Reaction included due to orthology and bidirectional BLAST with S. cerevisiae gene, added by getModelFromHomology

23. phosphoribosylaminoimidazole-carboxylase (y000911), EC 4.1.1.21
   5'-phosphoribosyl-5-aminoimidazole + ATP + CO2 + H2O → ADP + H+ + phosphate + phosphoribosyl-carboxy-aminoimidazole  (cytoplasm)
   Genes: YALI0B23188g
   KEGG R04209
   Note: Reaction included due to orthology and bidirectional BLAST with S. cerevisiae gene, added by getModelFromHomology

24. phosphoribosyl amino imidazolesuccinocarbozamide synthetase (y000908), EC 6.3.2.6
   ATP + L-aspartate + phosphoribosyl-carboxy-aminoimidazole → 5'-phosphoribosyl-4-(N-succinocarboxamide)-5-aminoimidazole + ADP + H+ + phosphate  (cytoplasm)
   Genes: YALI0E33033g
   KEGG R04591
   Note: Reaction included due to orthology and bidirectional BLAST with S. cerevisiae gene, added by getModelFromHomology

25. adenylosuccinate lyase (AICAR) (y000151), EC 4.3.2.2
   5'-phosphoribosyl-4-(N-succinocarboxamide)-5-aminoimidazole → AICAR + fumarate  (cytoplasm)
   Genes: YALI0B17402g
   KEGG R04559
   Note: Reaction included due to orthology and bidirectional BLAST with S. cerevisiae gene, added by getModelFromHomology

26. phosphoribosylaminoimidazolecarboxamide formyltransferase (y000912), EC 2.1.2.3, 3.5.4.10
   10-formyl-THF + AICAR ⇌ phosphoribosyl-formamido-carboxamide + THF  (cytoplasm)
   Genes: YALI0D24409g
   KEGG R04560
   Note: Reaction included due to orthology and bidirectional BLAST with S. cerevisiae gene, added by getModelFromHomology

27. glycinamide ribonucleotide transformylase (y200001), EC 2.1.2.-
   5-phospho-ribosyl-glycineamide + ATP + formate → 5'-phosphoribosyl-N-formylglycineamide + ADP + phosphate  (cytoplasm)
   Genes: YALI0B23188g
   Note: Reaction curated by previous model reconstruction (iNL895, iYL619_PCP, etc.)

28. guanosine phosphorylase (y000949), EC 2.4.2.1
   guanosine + phosphate ⇌ alpha-D-ribose 1-phosphate + guanine  (cytoplasm)
   Genes: YALI0F30129g
   Evidence: PMID 23670538
   Note: Reaction included due to orthology and bidirectional BLAST with S. cerevisiae gene, added by getModelFromHomology

29. guanine deaminase (y000526), EC 3.5.4.3
   guanine + H+ + H2O → 9H-xanthine + ammonium  (cytoplasm)
   Genes: YALI0E25740g
   Evidence: PMID 15565584
   Note: Reaction included due to orthology and bidirectional BLAST with S. cerevisiae gene, added by getModelFromHomology

30. xanthine dehydrogenase (y300031), EC 1.17.1.4
   9H-xanthine + H2O + NAD → H+ + NADH + urate  (cytoplasm)
   Genes: YALI0A06974g
   Note: Manual curation from iYali4

31. urate oxidase (y300032), EC 1.7.3.3
   H2O + oxygen + urate → hydrogen peroxide + 5-hydroxyisourate  (cytoplasm)
   Genes: YALI0F09251g
   Note: Manual curation from iYali4

32. hydroxyisourate hydrolase (y300033), EC 3.5.2.17
   H2O + 5-hydroxyisourate → OHCU  (cytoplasm)
   Genes: YALI0F22605g
   Note: Manual curation from iYali4

33. OHCU decarboxylase (y300034), EC 4.1.1.97
   OHCU ⇌ allantoin + CO2  (cytoplasm)
   Genes: YALI0A01111g
   Note: Manual curation from iYali4

34. allantoinase, reaction (y000190), EC 3.5.2.5
   allantoin + H2O ⇌ allantoate + H+  (cytoplasm)
   Genes: YALI0F23243g
   Evidence: PMID 4604238
   KEGG R02424
   Note: Reaction included due to orthology and bidirectional BLAST with S. cerevisiae gene, added by getModelFromHomology

35. allantoate amidinohydrolase (y000189), EC 3.5.3.4
   allantoate + H2O ⇌ urea + ureidoglycolic acid  (cytoplasm)
   Genes: YALI0D18337g
   Evidence: PMID 4604238
   Note: Reaction included due to orthology and bidirectional BLAST with S. cerevisiae gene, added by getModelFromHomology

36. ureidoglycolate hydrolase (y001076), EC 4.3.2.3
   2 H+ + H2O + ureidoglycolic acid → 2 ammonium + CO2 + glyoxylate  (cytoplasm)
   Genes: YALI0F06710g
   Evidence: PMID 1776360
   Note: Reaction included due to orthology with S. cerevisiae gene, added by getModelFromHomology

37. 3',5'-cyclic-nucleotide phosphodiesterase (y000037), EC 3.1.4.53
   3',5'-cyclic CMP + H2O → CMP + H+  (cytoplasm)
   Genes: YALI0A08041g
   Note: Reaction included due to orthology with S. cerevisiae gene, added by getModelFromHomology

38. adenosine kinase (y000142), EC 2.7.1.20
   adenosine + ATP → ADP + AMP + H+  (cytoplasm)
   Genes: YALI0F23463g
   KEGG R00185
   Note: Reaction included due to orthology and bidirectional BLAST with S. cerevisiae gene, added by getModelFromHomology

39. adenosine monophosphate deaminase (y000143), EC 3.5.4.6
   AMP + H+ + H2O → ammonium + IMP  (cytoplasm)
   Genes: YALI0E11495g
   Note: Reaction included due to orthology and bidirectional BLAST with S. cerevisiae gene, added by getModelFromHomology

40. adenylate cyclase (y000147), EC 4.6.1.1
   ATP → 3',5'-cyclic AMP + diphosphate  (cytoplasm)
   Genes: YALI0B18759g
   KEGG R00089
   Note: Reaction included due to orthology with S. cerevisiae gene, added by getModelFromHomology

41. 3',5'-cyclic-nucleotide phosphodiesterase (y000033), EC 3.1.4.17, 3.1.4.53
   3',5'-cyclic AMP + H2O → AMP + H+  (cytoplasm)
   Genes: YALI0A08041g or YALI0E32527g
   KEGG R00191
   Note: Reaction included due to orthology with S. cerevisiae gene, added by getModelFromHomology

42. adenylate kinase (y000148), EC 2.7.4.3
   AMP + ATP → 2 ADP  (cytoplasm)
   Genes: YALI0B00704g
   KEGG R00127
   Note: Reaction included due to bidirectional BLAST with S. cerevisiae gene, added by getModelFromHomology

43. adenylate kinase (y000149), EC 2.7.4.10
   AMP + ATP → 2 ADP  (mitochondrion)
   Genes: YALI0F26521g
   KEGG R00127
   Note: Reaction included due to orthology and bidirectional BLAST with S. cerevisiae gene, added by getModelFromHomology

44. adenylate kinase (GTP) (y000150), EC 2.7.4.10
   AMP + GTP ⇌ ADP + GDP  (mitochondrion)
   Genes: YALI0F26521g
   Note: Reaction included due to orthology and bidirectional BLAST with S. cerevisiae gene, added by getModelFromHomology

45. ATP adenylyltransferase (y000222), EC 2.7.7.5, 2.7.7.53
   ADP + ATP + H+ → P(1),P(4)-bis(5'-adenosyl) tetraphosphate + phosphate  (cytoplasm)
   Genes: YALI0F30349g
   KEGG R00126
   Note: Reaction included due to orthology with S. cerevisiae gene, added by getModelFromHomology

46. Ap4A hydrolase (y000204), EC 3.6.1.29
   H2O + P(1),P(4)-bis(5'-adenosyl) tetraphosphate ⇌ 2 ADP + 2 H+  (cytoplasm)
   Genes: YALI0E32736g
   KEGG R00125
   Note: Reaction curated in iYali4.0

47. ATPase, cytosolic (y000227), EC 3.6.1.5, 3.6.3.6
   ATP [cytoplasm] + H2O [cytoplasm] → ADP [cytoplasm] + H+ [extracellular] + phosphate [cytoplasm]
   Genes: YALI0B22066g
   Evidence: PMID 10409709
   Note: Reaction included due to orthology and bidirectional BLAST with S. cerevisiae gene, added by getModelFromHomology, manual curated grRules

48. nucleoside diphosphatase (y000788), EC 3.6.1.5
   ADP + H2O → AMP + H+ + phosphate  (cytoplasm)
   Genes: YALI0C19712g
   Evidence: PMID 10409709
   KEGG R00122
   Note: Reaction included due to orthology and bidirectional BLAST with S. cerevisiae gene, added by getModelFromHomology

49. nucleoside diphosphatase (y000789), EC 3.6.1.5
   GDP + H2O → GMP + H+ + phosphate  (cytoplasm)
   Genes: YALI0C19712g
   Evidence: PMID 10409709
   KEGG R00328
   Note: Reaction included due to orthology and bidirectional BLAST with S. cerevisiae gene, added by getModelFromHomology

50. nucleoside diphosphatase (y000790), EC 3.6.1.5
   H2O + UDP → H+ + phosphate + UMP  (cytoplasm)
   Genes: YALI0C19712g
   Evidence: PMID 10409709
   KEGG R00155
   Note: Reaction included due to orthology and bidirectional BLAST with S. cerevisiae gene, added by getModelFromHomology

51. nucleoside diphosphate kinase (y000799), EC 2.7.4.6
   ATP + dTDP → ADP + dTTP  (cytoplasm)
   Genes: YALI0F09229g
   KEGG R02093
   Note: Reaction included due to orthology with S. cerevisiae gene, added by getModelFromHomology

52. nucleoside diphosphate kinase (y000800), EC 2.7.4.6
   ATP + GDP → ADP + GTP  (cytoplasm)
   Genes: YALI0F09229g
   KEGG R00330
   Note: Reaction included due to orthology with S. cerevisiae gene, added by getModelFromHomology

53. nucleoside diphosphate kinase (y000802), EC 2.7.4.6
   ATP + dIDP ⇌ ADP + dITP  (cytoplasm)
   Genes: YALI0F09229g
   KEGG R03530
   Note: Reaction included due to orthology with S. cerevisiae gene, added by getModelFromHomology

54. 2'-Deoxyinosine-5'-triphosphate pyrophosphohydrolase (y300078), EC 3.6.1.19
   dITP + H2O → diphosphate + H+ + 2'-deoxyinosine-5-phosphate  (cytoplasm)
   Genes: YALI0B22924g
   Note: Reaction included from KEGG

55. nucleoside diphosphate kinase (y000803), EC 2.7.4.6
   ATP + dUDP ⇌ ADP + dUTP  (cytoplasm)
   Genes: YALI0F09229g
   KEGG R02331
   Note: Reaction included due to orthology with S. cerevisiae gene, added by getModelFromHomology

56. nucleoside triphosphatase (y000804), EC 3.6.1.5
   GTP + H2O → GDP + H+ + phosphate  (cytoplasm)
   Genes: YALI0C19712g
   Evidence: PMID 10409709
   Note: Reaction included due to orthology and bidirectional BLAST with S. cerevisiae gene, added by getModelFromHomology

57. nucleoside-diphosphate kinase (ATP:UDP) (y000811), EC 2.7.4.6
   ATP + UDP → ADP + UTP  (cytoplasm)
   Genes: YALI0F09229g
   KEGG R00156
   Note: Reaction included due to orthology with S. cerevisiae gene, added by getModelFromHomology

58. nucleoside triphosphatase (y000805), EC 3.6.1.5
   H2O + UTP → H+ + phosphate + UDP  (cytoplasm)
   Genes: YALI0C19712g
   Evidence: PMID 10409709
   KEGG R00159
   Note: Reaction included due to orthology and bidirectional BLAST with S. cerevisiae gene, added by getModelFromHomology

59. phosphoglucomutase (y000888), EC 5.4.2.2
   D-glucose 6-phosphate ⇌ D-glucose 1-phosphate  (cytoplasm)
   Genes: YALI0E02090g
   Evidence: PMID 18042468, 8119301
   KEGG R08639
   Note: Reaction included due to orthology and bidirectional BLAST with S. cerevisiae gene, added by getModelFromHomology

60. purine-nucleoside phosphorylase (y000943), EC 2.4.2.1, 2.4.2.28, 3.2.2.3
   nicotinamide ribose + phosphate → alpha-D-ribose 1-phosphate + H+ + nicotinamide  (cytoplasm)
   Genes: YALI0F03597g and YALI0B13420g and YALI0F30129g
   Evidence: PMID 17482543
   Note: Reaction included due to orthology and bidirectional BLAST with S. cerevisiae gene, added by getModelFromHomology

61. guanosine phosphorylase (y000950), EC 2.4.2.1
   guanosine + phosphate ⇌ alpha-D-ribose 1-phosphate + guanine  (mitochondrion)
   Genes: YALI0F30129g
   Evidence: PMID 23670538
   Note: Reaction included due to orthology and bidirectional BLAST with S. cerevisiae gene, added by getModelFromHomology

62. pyruvate kinase (y000962), EC 2.7.1.40
   ADP + H+ + phosphoenolpyruvate → ATP + pyruvate  (cytoplasm)
   Genes: YALI0F09185g
   Evidence: PMID 6185493
   KEGG R00200
   Note: Reaction included due to orthology and bidirectional BLAST with S. cerevisiae gene, added by getModelFromHomology

63. ribonucleotide reductase (y000974), EC 1.17.4.1
   ADP + TRX1 → dADP + H2O + TRX1 disulphide  (cytoplasm)
   Genes: YALI0B03630g or YALI0D03333g or YALI0F31735g
   KEGG R02017

64. ribonucleotide reductase (y000975), EC 1.17.4.1
   ADP + TRX1 → dADP + H2O + TRX1 disulphide  (nucleus)
   Genes: YALI0B03630g or YALI0D03333g or YALI0F31735g
   KEGG R02017

65. ribonucleotide reductase (y000977), EC 1.17.4.1
   CDP + TRX1 → dCDP + H2O + TRX1 disulphide  (nucleus)
   Genes: YALI0B03630g or YALI0D03333g or YALI0F31735g
   KEGG R02024

66. ribonucleotide reductase (y000978), EC 1.17.4.1
   GDP + TRX1 → dGDP + H2O + TRX1 disulphide  (cytoplasm)
   Genes: YALI0B03630g or YALI0D03333g or YALI0F31735g
   KEGG R02019

67. deoxyguanylate kinase (dGMP:ATP) (y000330), EC 2.7.4.8
   ATP + dGMP ⇌ ADP + dGDP  (cytoplasm)
   Genes: YALI0C16434g
   KEGG R02090
   Note: Reaction included due to orthology with S. cerevisiae gene, added by getModelFromHomology

68. nucleoside diphosphate kinase (y000798), EC 2.7.4.6
   ATP + dGDP → ADP + dGTP  (cytoplasm)
   Genes: YALI0F09229g
   KEGG R01857
   Note: Reaction included due to orthology with S. cerevisiae gene, added by getModelFromHomology

69. 2'-Deoxyguanosine 5'-triphosphate diphosphohydrolase (y300071), EC 3.6.1.19
   dGTP + H2O → dGMP + diphosphate + H+  (cytoplasm)
   Genes: YALI0B22924g
   Note: Reaction included from KEGG

70. ribonucleotide reductase (y000979), EC 1.17.4.1
   GDP + TRX1 → dGDP + H2O + TRX1 disulphide  (nucleus)
   Genes: YALI0B03630g or YALI0D03333g or YALI0F31735g
   KEGG R02019

71. sulfate adenylyltransferase (y001025), EC 2.7.7.4
   ATP + H+ + sulphate → 5'-adenylyl sulfate + diphosphate  (cytoplasm)
   Genes: YALI0B08184g
   Evidence: PMID 197388
   KEGG R00529
   Note: Reaction included due to orthology and bidirectional BLAST with S. cerevisiae gene, added by getModelFromHomology

72. adenylyl-sulfate kinase (y000154), EC 2.7.1.25
   5'-adenylyl sulfate + ATP → 3'-phospho-5'-adenylyl sulfate + ADP + H+  (cytoplasm)
   Genes: YALI0E00418g
   Evidence: PMID 1654509
   KEGG R00509
   Note: Reaction included due to orthology with S. cerevisiae gene, added by getModelFromHomology

73. ADP-ribose ribophosphohydrolase (y200019), EC 3.6.1.13
   H2O + ADP-ribose → AMP + 2 H+ + ribose-5-phosphate  (cytoplasm)
   Genes: YALI0F26125g
   Note: Reaction curated by previous model reconstruction (iNL895, iYL619_PCP, etc.)

74. GTP diphosphohydrolase (diphosphate-forming); (y300060), EC 3.6.1.19
   GTP + H2O → diphosphate + GMP + H+  (cytoplasm)
   Genes: YALI0B22924g
   Note: Reaction included from KEGG

75. GTP diphosphate-lyase (cyclizing; 3',5'-cyclic-GMP-forming) (y300061), EC 4.6.1.1
   GTP + H2O → 3',5'-cyclic GMP + diphosphate + H+  (cytoplasm)
   Genes: YALI0B18759g
   Note: Reaction included from KEGG

76. 3',5'-cyclic-nucleotide phosphodiesterase (y000036), EC 3.1.4.53
   3',5'-cyclic GMP + H2O → GMP + H+  (cytoplasm)
   Genes: YALI0A08041g
   KEGG R01234
   Note: Reaction included due to orthology with S. cerevisiae gene, added by getModelFromHomology

77. nucleoside diphosphatase (y000792), EC 3.6.1.5
   CDP + H2O → CMP + H+ + phosphate  (cytoplasm)
   Genes: YALI0C19712g
   KEGG R00514
   Note: Reaction included due to orthology and bidirectional BLAST with S. cerevisiae gene, added by getModelFromHomology

78. nucleoside diphosphatase (y000793), EC 3.6.1.5
   H2O + IDP → H+ + IMP + phosphate  (cytoplasm)
   Genes: YALI0C19712g
   KEGG R00961
   Note: Reaction included due to orthology and bidirectional BLAST with S. cerevisiae gene, added by getModelFromHomology

79. nucleoside diphosphate kinase (y000795), EC 2.7.4.6
   ATP + CDP → ADP + CTP  (cytoplasm)
   Genes: YALI0F09229g
   KEGG R00570
   Note: Reaction included due to orthology with S. cerevisiae gene, added by getModelFromHomology

80. nucleoside triphosphatase (y000806), EC 3.6.1.5
   CTP + H2O → CDP + H+ + phosphate  (cytoplasm)
   Genes: YALI0C19712g
   KEGG R00569
   Note: Reaction included due to orthology and bidirectional BLAST with S. cerevisiae gene, added by getModelFromHomology

81. ribonucleotide reductase (y000976), EC 1.17.4.1
   CDP + TRX1 → dCDP + H2O + TRX1 disulphide  (cytoplasm)
   Genes: YALI0B03630g or YALI0D03333g or YALI0F31735g
   KEGG R02024

82. nucleoside diphosphate kinase (y000797), EC 2.7.4.6
   ATP + dCDP → ADP + dCTP  (cytoplasm)
   Genes: YALI0F09229g
   KEGG R02326
   Note: Reaction included due to orthology with S. cerevisiae gene, added by getModelFromHomology

83. nucleoside diphosphate kinase (y000801), EC 2.7.4.6
   ATP + IDP → ADP + ITP  (cytoplasm)
   Genes: YALI0F09229g
   KEGG R00722
   Note: Reaction included due to orthology with S. cerevisiae gene, added by getModelFromHomology

84. nucleoside triphosphatase (y000807), EC 3.6.1.5
   H2O + ITP → H+ + IDP + phosphate  (cytoplasm)
   Genes: YALI0C19712g
   Note: Reaction included due to orthology and bidirectional BLAST with S. cerevisiae gene, added by getModelFromHomology

85. Inosine 5'-triphosphate pyrophosphohydrolase (y300070), EC 3.6.1.19
   H2O + ITP → diphosphate + H+ + IMP  (cytoplasm)
   Genes: YALI0B22924g
   Note: Reaction included from KEGG